83554.74 (emmamglass/PATHGENN): Arginine and proline metabolism
Organism: Chlamydia psittaci
9 reactions and 6 genes.
The model file names no subsystems; reactions are grouped by the subsystem or pathway that their identifiers have in BiGG, VMH, KEGG or MetaCyc, so a group may be only a fragment of its pathway.
The model names genes by KEGG entries, such as mart:BTR34_00030. These are probably homologs, not this organism's own genes.

1. Acetyl-Coa:Putrescine N-Acetyltransferase (rxn00855_c), EC 2.3.1.57
   Acetyl-CoA + Putrescine => N-Acetylputrescine + CoA + H+  (cytosol)
   Genes: mart:BTR34_00030

2. 4-Guanidinobutanamide amidohydrolase (rxn38142_c), EC 3.5.1.4
   4-Guanidinobutanamide + H2O => 4-Guanidinobutanoate + NH3  (cytosol)
   Genes: lagg:B0E33_10030

3. Atp:L-Arginine Nomega-Phosphotransferase (rxn00396_c), EC 2.7.3.3
   L-Arginine + ATP <=> Phosphoarginine + ADP + H+  (cytosol)
   Genes: alp:LPB137_00180

4. L-erythro-4-Hydroxyglutamate:2-oxoglutarate aminotransferase (rxn32253_c), EC 2.6.1.1, 2.6.1.23
   (2S,4R)-2-amino-4-hydroxypentanedioate + 2-Oxoglutarate <=> (2R)-2-hydroxy-4-oxopentanedioate + L-Glutamate  (cytosol)
   Genes: chp:CPSIT_0006

5. 1-pyrroline-5-carboxylate reductase (rxn38909_c), EC 1.5.1.2
   L-Proline + NADP <=> 1-Pyrroline-5-carboxylate + NADPH + 2 H+  (cytosol)
   Genes: aka:TKWG_11425

6. 1-pyrroline-5-carboxylate reductase (rxn38910_c), EC 1.5.1.2
   NAD + L-Proline <=> NADH + 2 H+ + 1-Pyrroline-5-carboxylate  (cytosol)
   Genes: aka:TKWG_11425

7. HPROa (rxn30397_c), EC 1.5.1.2
   trans-4-Hydroxy-L-proline + NAD <=> 3-Hydroxy-L-1-pyrroline-5-carboxylate + NADH + 2 H+  (cytosol)
   Genes: aka:TKWG_11425

8. L-hydroxyproline dehydrogenase (NADP) (rxn30398_c), EC 1.5.1.2
   NADP + trans-4-Hydroxy-L-proline <=> NADPH + 2 H+ + 3-Hydroxy-L-1-pyrroline-5-carboxylate  (cytosol)
   Genes: aka:TKWG_11425

9. ARGDC (rxn35371_c), EC 4.1.1.19
   L-Arginine + H+ <=> Agmatine + CO2  (cytosol)
   Genes: chp:CPSIT_0775